One subsystem of 2702.441 (emmamglass/bacterialvaginosis_interactions), a genome-scale metabolic model of Gardnerella vaginalis: 3 reactions and 4 genes.
The model file names no subsystems; reactions are grouped by the subsystem or pathway that their identifiers have in BiGG, VMH, KEGG or MetaCyc, so a group may be only a fragment of its pathway.
The model names genes by KEGG entries, such as gvg:HMPREF0421_20475. These are probably homologs, not this organism's own genes.

1. UDP-N-acetylmuramate:L-alanine ligase (ADP-forming), EC 6.3.2.8
   ATP + L-Alanine + UDP-MurNAc → ADP + Phosphate + H+ + UDP-N-acetylmuramoyl-L-alanine  (cytosol)
   Genes: gvg:HMPREF0421_20475

2. UDP-N-acetylmuramoyl-L-alanine:D-glutamate ligase(ADP-forming), EC 6.3.2.9
   UDP-N-acetylmuramoyl-L-alanine + D-Glutamate + ATP → UDP-N-acetylmuramoyl-L-alanyl-D-glutamate + ADP + Phosphate + H+  (cytosol)
   Genes: gvh:HMPREF9231_1085 or bsca:BBSC_1826

3. Glutamate Racemase, EC 5.1.1.3
   L-Glutamate ⇌ D-Glutamate  (cytosol)
   Genes: gvg:HMPREF0421_20490

Genes: gvh:HMPREF9231_1085, bsca:BBSC_1826, gvg:HMPREF0421_20475, gvg:HMPREF0421_20490

Subsystem: D-Glutamine and D-glutamate metabolism